One subsystem of 2702.167 (emmamglass/Gardnerella_Pangenome), a genome-scale metabolic model of Gardnerella vaginalis: 3 reactions and 3 genes.
The model file names no subsystems; reactions are grouped by the subsystem or pathway that their identifiers have in BiGG, VMH, KEGG or MetaCyc, so a group may be only a fragment of its pathway.
Gene identifiers with a prefix, such as sff:FOB90_08355, appear to be sequence matches in KEGG and can belong to other species.

1. Acetyl-CoA:aralkylamine N-acetyltransferase, EC 2.3.1.87
   Serotonin + Acetyl-CoA -> N-Acetylserotonin + CoA + H+  (cytosol)
   Genes: sff:FOB90_08355

2. L-Tryptophan:oxygen 2-oxidoreductase(decarboxylating), EC 1.13.12.3
   O2 + L-Tryptophan -> Indole-3-acetamide + H2O + CO2  (cytosol)

3. Indole Acetamide Hydrolase, EC 3.5.1.4
   Indole-3-acetamide + H2O -> Indoleacetate + NH3  (cytosol)
   Genes: vei:Veis_0353 or lagg:B0E33_10030

Genes: vei:Veis_0353, lagg:B0E33_10030, sff:FOB90_08355

Subsystem: Tryptophan metabolism